One subsystem of Pelethosoma_sp944332155_corn_gapFilled_adapted (ParkinsonLab/Chicken_microbiome), a genome-scale metabolic model of an organism or community that the file does not name: 4 reactions and 1 gene.

1. 4-Hydroxymuconic-semialdehyde:NAD+ oxidoreductase, EC 1.2.1.61
   H2O + NAD + 4-Hydroxymuconic semialdehyde -> 2 H+ + NADH + Maleylacetate  (cytosol)
   Genes: k141_42_3164_1737

2. 3-oxoadipate:NAD+ oxidoreductase, EC 1.3.1.32
   H+ + NADH + Maleylacetate -> NAD + 3-Oxoadipate  (cytosol)
   Genes: k141_42_3164_1737

3. 3-oxoadipate:NADP+ oxidoreductase, EC 1.3.1.32
   H+ + NADPH + Maleylacetate -> NADP + 3-Oxoadipate  (cytosol)
   Genes: k141_42_3164_1737

4. maleylacetate reductase, EC 1.3.1.32
   H+ + NADH + 5-Methylmaleylacetate -> NAD + 2-Methyl-3-oxoadipate  (cytosol)
   Genes: k141_42_3164_1737

Subsystem: 4-nitrophenol degradation I